One subsystem of Pseudomonas_aeruginosa_T38079_SEED_model (liaochen1988/Source_code_for_Pseudomonas_Metabolomics_Paper), a genome-scale metabolic model of Pseudomonas aeruginosa: 20 reactions and 31 genes.
The model file names no subsystems; reactions are grouped by the subsystem or pathway that their identifiers have in BiGG, VMH, KEGG or MetaCyc, so a group may be only a fragment of its pathway.

- 2-Oxoglutarate + L-histidinol-phosphate <-> L-Glutamate + imidazole acetol-phosphate in the cytosol_0. 5-Amino-2-oxopentanoate:2-oxoglutarate aminotransferase (EC 2.6.1.9), encoded by fig|287.6628.peg.1865 and fig|287.6628.peg.5088.
- H2O + N-Formyl-L-glutamate <-> L-Glutamate + Formate in the cytosol_0. N-Formyl-L-glutamate amidohydrolase (EC 3.5.1.68), encoded by fig|287.6628.peg.5932.
- L-Glutamate + Formamide -> H2O + N-Formimino-L-glutamate in the cytosol_0. N-Formimino-L-glutamate formiminohydrolase (EC 3.5.3.8), encoded by fig|287.6628.peg.1855 or fig|287.6628.peg.5658.
- H2O + N-Formimino-L-glutamate <-> NH3 + N-Formyl-L-glutamate in the cytosol_0. N-Formimino-L-glutamate iminohydrolase (EC 3.5.3.13), encoded by fig|287.6628.peg.5947.
- L-Glutamate + 5-Formiminotetrahydrofolate <-> Tetrahydrofolate + N-Formimino-L-glutamate in the cytosol_0. 5-Formiminotetrahydrofolate:L-glutamate N-formiminotransferase (EC 2.1.2.5), encoded by fig|287.6628.peg.26.
- H2O + N-Formyl-L-aspartate <-> L-Aspartate + Formate in the cytosol_0. N-Formyl-L-aspartate amidohydrolase (EC 3.5.1.15, 3.5.1.8), encoded by fig|287.6628.peg.5724.
- ATP + PRPP -> PPi + H+ + Phosphoribosyl-ATP in the cytosol_0. 1 5 phospho D ribosyl ATP diphosphate phospho alpha D ribosyl transferase (EC 2.4.2.17), encoded by unknown gene and fig|287.6628.peg.5745.
- H2O + Phosphoribosyl-ATP -> PPi + 2 H+ + Phosphoribosyl-AMP in the cytosol_0. Phosphoribosyl-ATP pyrophosphohydrolase (EC 3.6.1.31), encoded by fig|287.6628.peg.5907 and fig|287.6628.peg.5906.
- H2O + Phosphoribosyl-AMP <-> phosphoribosylformiminoaicar-phosphate in the cytosol_0. 1-(5-phospho-D-ribosyl)-AMP 1,6-hydrolase (EC 3.5.4.19), encoded by (fig|287.6628.peg.5907 and fig|287.6628.peg.5906) or fig|287.6628.peg.4152.
- H+ + phosphoribosylformiminoaicar-phosphate <-> phosphoribulosylformimino-AICAR-phosphate in the cytosol_0. N 5 Phospho D ribosylformimino 5 amino 1 5 phospho D ribosyl 4 imidazolecarboxamide ketol isomerase (EC 5.3.1.16), encoded by fig|287.6628.peg.5983.
- L-Glutamine + phosphoribulosylformimino-AICAR-phosphate -> L-Glutamate + 2 H+ + D-erythro-imidazol-glycerol-phosphate + AICAR in the cytosol_0. Imidazole-glycerol-3-phosphate synthase (EC 2.4.2.-, 4.1.3.-, 4.3.2.10), encoded by unknown gene and fig|287.6628.peg.5982.
- D-erythro-imidazol-glycerol-phosphate -> H2O + imidazole acetol-phosphate in the cytosol_0. D-erythro-1-(Imidazol-4-yl)glycerol 3-phosphate hydro-lyase (EC 4.2.1.19), encoded by fig|287.6628.peg.5986 or fig|287.6628.peg.438.
- H2O + L-histidinol-phosphate -> Phosphate + L-Histidinol in the cytosol_0. L-Histidinol-phosphate phosphohydrolase (EC 3.1.3.15), encoded by fig|287.6628.peg.14.
- NAD + L-Histidinol <-> NADH + H+ + L-Histidinal in the cytosol_0. L-Histidinol:NAD+ oxidoreductase (EC 1.1.1.23), encoded by fig|287.6628.peg.5089 or fig|287.6628.peg.5089.
- H2O + NAD + L-Histidinal -> NADH + 2 H+ + L-Histidine in the cytosol_0. L-Histidinal:NAD+ oxidoreductase (EC 1.1.1.23), encoded by fig|287.6628.peg.5089 or fig|287.6628.peg.5089.
- L-Histidine -> NH3 + Urocanate in the cytosol_0. L histidine ammonia lyase urocanate forming (EC 4.3.1.3), encoded by fig|287.6628.peg.5939 or fig|287.6628.peg.5934.
- H+ + 4-Imidazolone-5-propanoate <-> H2O + Urocanate in the cytosol_0. 4,5-Dihydro-4-oxo-5-imidazolepropanoate hydro-lyase (EC 4.2.1.49), encoded by fig|287.6628.peg.5941.
- H+ + L-Histidine <-> CO2 + Histamine in the cytosol_0. L histidine carboxy lyase histamine forming (EC 4.1.1.22, 4.1.1.28), encoded by fig|287.6628.peg.1328 or fig|287.6628.peg.1329.
- H2O + H+ + 4-Imidazolone-5-propanoate -> N-Formimino-L-glutamate in the cytosol_0. 4-imidazolone-5-propanoate amidohydrolase (EC 3.5.2.7), encoded by fig|287.6628.peg.5933.
- H2O + NAD + Imidazole acetaldehyde -> NADH + 2 H+ + 4-Imidazoleacetate in the cytosol_0. Imidazole acetaldehyde:NAD+ oxidoreductase (EC 1.2.1.3), encoded by fig|287.6628.peg.968 or fig|287.6628.peg.403 or fig|287.6628.peg.6171 or fig|287.6628.peg.3200 or fig|287.6628.peg.244 or fig|287.6628.peg.3376 or fig|287.6628.peg.799.

Subsystem: Histidine metabolism